A KEGG organism pathway
Organism: Pandoraea norimbergensis (Prokaryotes > Bacteria > Betaproteobacteria > Pandoraea) (part 2 of 2)
Projected from a reference pathway through KEGG orthologs, so not all of it need apply to this organism.

Reaction sequence 14 (genes listed for only part of it):
(1) GTP => 2,5-Diamino-6-(5-phospho-D-ribosylamino)pyrimidin-4(3H)-one. GTP + 4 H2O <=> Formate + 2,5-Diamino-6-(5-phospho-D-ribosylamino)pyrimidin-4(3H)-one + 2 Orthophosphate (R00425, EC 3.5.4.25). Catalysed by GTP cyclohydrolase II: AT302_25845; 3,4-dihydroxy 2-butanone 4-phosphate synthase / GTP cyclohydrolase II: AT302_01335.
(2) 2,5-Diamino-6-(5-phospho-D-ribosylamino)pyrimidin-4(3H)-one => 5-Amino-6-(5'-phosphoribosylamino)uracil. 2,5-Diamino-6-(5-phospho-D-ribosylamino)pyrimidin-4(3H)-one + H2O <=> 5-Amino-6-(5'-phosphoribosylamino)uracil + Ammonia (R03459, EC 3.5.4.26). Catalysed by diaminohydroxyphosphoribosylaminopyrimidine deaminase / 5-amino-6-(5-phosphoribosylamino)uracil reductase: AT302_01275.
(3) 5-Amino-6-(5'-phosphoribosylamino)uracil => 5-Amino-6-(5'-phospho-D-ribitylamino)uracil. 5-Amino-6-(5'-phospho-D-ribitylamino)uracil + NADP+ <=> 5-Amino-6-(5'-phosphoribosylamino)uracil + NADPH + H+ (R03458, EC 1.1.1.193). Catalysed by diaminohydroxyphosphoribosylaminopyrimidine deaminase / 5-amino-6-(5-phosphoribosylamino)uracil reductase: AT302_01275.
(4) 5-Amino-6-(5'-phospho-D-ribitylamino)uracil => 5-Amino-6-(1-D-ribitylamino)uracil. Reaction R07280. No gene is listed for this step.
(5) New starting compound: D-Ribulose 5-phosphate => L-3,4-Dihydroxybutan-2-one 4-phosphate. D-Ribulose 5-phosphate <=> L-3,4-Dihydroxybutan-2-one 4-phosphate + Formate (R07281, EC 4.1.99.12). Catalysed by 3,4-dihydroxy 2-butanone 4-phosphate synthase: AT302_15290; 3,4-dihydroxy 2-butanone 4-phosphate synthase / GTP cyclohydrolase II: AT302_01335.
(6) 5-Amino-6-(1-D-ribitylamino)uracil + L-3,4-Dihydroxybutan-2-one 4-phosphate => 6,7-Dimethyl-8-(D-ribityl)lumazine. 5-Amino-6-(1-D-ribitylamino)uracil + L-3,4-Dihydroxybutan-2-one 4-phosphate <=> 6,7-Dimethyl-8-(D-ribityl)lumazine + 2 H2O + Orthophosphate (R04457, EC 2.5.1.78). Catalysed by 6,7-dimethyl-8-ribityllumazine synthase: AT302_00150, AT302_01340.
(7) 6,7-Dimethyl-8-(D-ribityl)lumazine => Riboflavin. 2 6,7-Dimethyl-8-(D-ribityl)lumazine <=> Riboflavin + 5-Amino-6-(1-D-ribitylamino)uracil (R00066, EC 2.5.1.9). Catalysed by riboflavin synthase: AT302_23075.
(8) Riboflavin => FMN. ATP + Riboflavin <=> ADP + FMN (R00549, EC 2.7.1.26). Catalysed by riboflavin kinase / FMN adenylyltransferase: AT302_02705.
(9) FMN => FAD. ATP + FMN <=> Diphosphate + FAD (R00161, EC 2.7.7.2). Catalysed by riboflavin kinase / FMN adenylyltransferase: AT302_02705.

Reaction sequence 15:
(1) L-Glutamine => Carbamoyl phosphate. 2 ATP + L-Glutamine + HCO3- + H2O <=> 2 ADP + Orthophosphate + L-Glutamate + Carbamoyl phosphate (R00575, EC 6.3.5.5). Catalysed by carbamoyl-phosphate synthase large subunit: AT302_15665; carbamoyl-phosphate synthase small subunit: AT302_15655.
(2) Carbamoyl phosphate => N-Carbamoyl-L-aspartate. Carbamoyl phosphate + L-Aspartate <=> Orthophosphate + N-Carbamoyl-L-aspartate (R01397, EC 2.1.3.2). Catalysed by aspartate carbamoyltransferase catalytic subunit: AT302_04475, AT302_15160.
(3) N-Carbamoyl-L-aspartate => (S)-Dihydroorotate. (S)-Dihydroorotate + H2O <=> N-Carbamoyl-L-aspartate (R01993, EC 3.5.2.3). Catalysed by dihydroorotase: AT302_04470, AT302_12780.
(4) (S)-Dihydroorotate => Orotate. (S)-Dihydroorotate + Quinone <=> Orotate + Hydroquinone (R01868, EC 1.3.5.2). Catalysed by dihydroorotate dehydrogenase: AT302_23805. Alternatively: (S)-Dihydroorotate + NAD+ <=> Orotate + H+ + NADH (R01869, EC 1.3.1.14). Catalysed by dihydroorotate dehydrogenase electron transfer subunit: AT302_25475; dihydroorotate dehydrogenase (NAD+) catalytic subunit: AT302_25480.
(5) Orotate + 5-Phospho-alpha-D-ribose 1-diphosphate => Orotidine 5'-phosphate. Orotidine 5'-phosphate + Diphosphate <=> Orotate + 5-Phospho-alpha-D-ribose 1-diphosphate (R01870, EC 2.4.2.10). Catalysed by orotate phosphoribosyltransferase: AT302_06825.
(6) Orotidine 5'-phosphate => UMP. Orotidine 5'-phosphate <=> UMP + CO2 (R00965, EC 4.1.1.23). Catalysed by orotidine-5'-phosphate decarboxylase: AT302_04960.

Reaction sequence 16 (genes listed for only part of it):
(1) Malonyl-[acyl-carrier protein] => Malonyl-[acp] methyl ester. S-Adenosyl-L-methionine + Malonyl-[acyl-carrier protein] <=> S-Adenosyl-L-homocysteine + Malonyl-[acp] methyl ester (R09543, EC 2.1.1.197). Catalysed by malonyl-CoA O-methyltransferase: AT302_10805.
(2) Malonyl-[acp] methyl ester => 3-Ketoglutaryl-[acp] methyl ester. Malonyl-[acp] methyl ester + Malonyl-[acyl-carrier protein] <=> 3-Ketoglutaryl-[acp] methyl ester + CO2 + Acyl-carrier protein (R10115, EC 2.3.1.179). Catalysed by 3-oxoacyl-[acyl-carrier-protein] synthase II: AT302_03680.
(3) 3-Ketoglutaryl-[acp] methyl ester => 3-Hydroxyglutaryl-[acp] methyl ester. 3-Ketoglutaryl-[acp] methyl ester + NADPH + H+ <=> 3-Hydroxyglutaryl-[acp] methyl ester + NADP+ (R10116, EC 1.1.1.100). Catalysed by 3-oxoacyl-[acyl-carrier protein] reductase: fabG (AT302_00480), AT302_02195, AT302_02785, fabG (AT302_03690), AT302_11710, AT302_14650, AT302_16295, AT302_17075, AT302_18250, AT302_23040.
(4) 3-Hydroxyglutaryl-[acp] methyl ester => Enoylglutaryl-[acp] methyl ester. 3-Hydroxyglutaryl-[acp] methyl ester <=> Enoylglutaryl-[acp] methyl ester + H2O (R10117, EC 4.2.1.59). Catalysed by 3-hydroxyacyl-[acyl-carrier-protein] dehydratase: AT302_22265.
(5) Enoylglutaryl-[acp] methyl ester => Glutaryl-[acp] methyl ester. Reaction R10118. No gene is listed for this step.
(6) Glutaryl-[acp] methyl ester => 3-Ketopimeloyl-[acp] methyl ester. Glutaryl-[acp] methyl ester + Malonyl-[acyl-carrier protein] <=> 3-Ketopimeloyl-[acp] methyl ester + CO2 + Acyl-carrier protein (R10119, EC 2.3.1.179). Catalysed by 3-oxoacyl-[acyl-carrier-protein] synthase II: AT302_03680.
(7) 3-Ketopimeloyl-[acp] methyl ester => 3-Hydroxypimeloyl-[acp] methyl ester. 3-Ketopimeloyl-[acp] methyl ester + NADPH + H+ <=> 3-Hydroxypimeloyl-[acp] methyl ester + NADP+ (R10120, EC 1.1.1.100). Catalysed by 3-oxoacyl-[acyl-carrier protein] reductase: fabG, AT302_02195, AT302_02785, AT302_11710, AT302_14650, AT302_16295, AT302_17075, AT302_18250, AT302_23040.
(8) 3-Hydroxypimeloyl-[acp] methyl ester => Enoylpimeloyl-[acp] methyl ester. 3-Hydroxypimeloyl-[acp] methyl ester <=> Enoylpimeloyl-[acp] methyl ester + H2O (R10121, EC 4.2.1.59). Catalysed by 3-hydroxyacyl-[acyl-carrier-protein] dehydratase: AT302_22265.
(9) Enoylpimeloyl-[acp] methyl ester => Pimeloyl-[acyl-carrier protein] methyl ester. Reaction R10122. No gene is listed for this step.
(10) Pimeloyl-[acyl-carrier protein] methyl ester => Pimeloyl-[acyl-carrier protein]. Reaction R09725. No gene is listed for this step.

Reaction sequence 17 (genes listed for only part of it):
(1) L-Tryptophan => L-Formylkynurenine. L-Tryptophan + Oxygen <=> L-Formylkynurenine (R00678, EC 1.13.11.11). Catalysed by tryptophan 2,3-dioxygenase: AT302_14210.
(2) L-Formylkynurenine => L-Kynurenine. L-Formylkynurenine + H2O <=> Formate + L-Kynurenine (R01959, EC 3.5.1.9). Catalysed by arylformamidase: AT302_15050, AT302_22165; arylformamidase: AT302_14220.
(3) L-Kynurenine => 3-Hydroxy-L-kynurenine. Reaction R01960. No gene is listed for this step.
(4) 3-Hydroxy-L-kynurenine => 3-Hydroxyanthranilate. 3-Hydroxy-L-kynurenine + H2O <=> 3-Hydroxyanthranilate + L-Alanine (R02668, EC 3.7.1.3). Catalysed by kynureninase: AT302_14215.
(5) 3-Hydroxyanthranilate => 2-Amino-3-carboxymuconate semialdehyde. 3-Hydroxyanthranilate + Oxygen <=> 2-Amino-3-carboxymuconate semialdehyde (R02665, EC 1.13.11.6). Catalysed by 3-hydroxyanthranilate 3,4-dioxygenase: AT302_15065.
(6) 2-Amino-3-carboxymuconate semialdehyde => Quinolinate. Quinolinate + H2O <=> 2-Amino-3-carboxymuconate semialdehyde (R04293). Non-enzymatic.
(7) Quinolinate => Nicotinate D-ribonucleotide. Reaction R03348 (AT302_02675, AT302_20355), as in step 3 of reaction sequence 4.
(8) Nicotinate D-ribonucleotide => Deamino-NAD+. Reaction R03005 (AT302_02235), as in step 4 of reaction sequence 4.
(9) Deamino-NAD+ => NAD+. Reaction R00257 (AT302_00425), as in step 5 of reaction sequence 4.

Reaction sequence 18 (genes listed for only part of it):
(1) Sulfur-carrier protein => Adenylyl-[sulfur-carrier protein]. Reaction R07459. No gene is listed for this step.
(2) Adenylyl-[sulfur-carrier protein] => Thiocarboxy-[sulfur-carrier protein]. Reaction R07461. No gene is listed for this step.
(3) New starting compound: Glycine => Iminoglycine. Glycine + Oxygen <=> Iminoglycine + Hydrogen peroxide (R07463, EC 1.4.3.19). Catalysed by glycine oxidase: AT302_06200.
(4) 1-Deoxy-D-xylulose 5-phosphate + Iminoglycine + Thiocarboxy-[sulfur-carrier protein] => 2-[(2R,5Z)-2-Carboxy-4-methylthiazol-5(2H)-ylidene]ethyl phosphate. 1-Deoxy-D-xylulose 5-phosphate + Iminoglycine + Thiocarboxy-[sulfur-carrier protein] <=> 2-[(2R,5Z)-2-Carboxy-4-methylthiazol-5(2H)-ylidene]ethyl phosphate + Sulfur-carrier protein + 2 H2O (R10247, EC 2.8.1.10). Catalysed by thiazole synthase: AT302_06190.
(5) 2-[(2R,5Z)-2-Carboxy-4-methylthiazol-5(2H)-ylidene]ethyl phosphate => 2-(2-Carboxy-4-methylthiazol-5-yl)ethyl phosphate. Reaction R09977. No gene is listed for this step.
(6) New starting compound: Aminoimidazole ribotide => 4-Amino-2-methyl-5-(phosphooxymethyl)pyrimidine. Aminoimidazole ribotide + S-Adenosyl-L-methionine <=> 4-Amino-2-methyl-5-(phosphooxymethyl)pyrimidine + 5'-Deoxyadenosine + L-Methionine + Formate + CO (R03472, EC 4.1.99.17). Catalysed by phosphomethylpyrimidine synthase: AT302_02390.
(7) 4-Amino-2-methyl-5-(phosphooxymethyl)pyrimidine => 4-Amino-5-hydroxymethyl-2-methylpyrimidine diphosphate. ATP + 4-Amino-2-methyl-5-(phosphooxymethyl)pyrimidine <=> ADP + 4-Amino-5-hydroxymethyl-2-methylpyrimidine diphosphate (R04509, EC 2.7.4.7). Catalysed by hydroxymethylpyrimidine/phosphomethylpyrimidine kinase: AT302_04500, AT302_22415.
(8) 4-Amino-5-hydroxymethyl-2-methylpyrimidine diphosphate + 2-(2-Carboxy-4-methylthiazol-5-yl)ethyl phosphate => Thiamin monophosphate. 4-Amino-5-hydroxymethyl-2-methylpyrimidine diphosphate + 2-(2-Carboxy-4-methylthiazol-5-yl)ethyl phosphate <=> Thiamin monophosphate + Diphosphate + CO2 (R10712, EC 2.5.1.3). Catalysed by thiamine-phosphate pyrophosphorylase: AT302_27200.
(9) Thiamin monophosphate => Thiamin diphosphate. ATP + Thiamin monophosphate <=> ADP + Thiamin diphosphate (R00617, EC 2.7.4.16). Catalysed by thiamine-monophosphate kinase: AT302_04945.

Reaction sequence 19 (genes listed for only part of it):
(1) Tetrahydrofolate => 5,10-Methylenetetrahydrofolate. 5,10-Methylenetetrahydrofolate + Glycine + H2O <=> Tetrahydrofolate + L-Serine (R00945, EC 2.1.2.1). Catalysed by glycine hydroxymethyltransferase: glyA (AT302_14950).
(2) 5,10-Methylenetetrahydrofolate <=> 5,10-Methenyltetrahydrofolate. 5,10-Methylenetetrahydrofolate + NADP+ <=> 5,10-Methenyltetrahydrofolate + NADPH (R01220, EC 1.5.1.5). Catalysed by methylenetetrahydrofolate dehydrogenase (NADP+) / methenyltetrahydrofolate cyclohydrolase: AT302_23905.
(3) 5,10-Methenyltetrahydrofolate <=> 10-Formyltetrahydrofolate. 5,10-Methenyltetrahydrofolate + H2O <=> 10-Formyltetrahydrofolate + H+ (R01655, EC 3.5.4.9). Catalysed by methylenetetrahydrofolate dehydrogenase (NADP+) / methenyltetrahydrofolate cyclohydrolase: AT302_23905.
(4) 10-Formyltetrahydrofolate => Tetrahydrofolate. Reaction R00943. No gene is listed for this step.

Further reactions:
Uroporphyrinogen III => Precorrin 2. 2 S-Adenosyl-L-methionine + Uroporphyrinogen III <=> 2 S-Adenosyl-L-homocysteine + Precorrin 2 (R03194, EC 2.1.1.107). Catalysed by uroporphyrin-III C-methyltransferase: AT302_00950, AT302_01930.
Sirohydrochlorin => Cobalt-sirohydrochlorin. Sirohydrochlorin + Cobalt ion <=> Cobalt-sirohydrochlorin + 2 H+ (R05807, EC 4.99.1.3). Catalysed by sirohydrochlorin cobaltochelatase: AT302_00940.
Hydrogenobyrinate a,c diamide => Cob(II)yrinate a,c diamide. Hydrogenobyrinate a,c diamide + Cobalt ion + ATP + H2O <=> Cob(II)yrinate a,c diamide + Orthophosphate + ADP + H+ (R05227, EC 6.6.1.2). Catalysed by cobaltochelatase CobS: AT302_12295; cobaltochelatase CobT: AT302_12300.
Demethylmenaquinol => Menaquinol. Demethylmenaquinol + S-Adenosyl-L-methionine <=> Menaquinol + S-Adenosyl-L-homocysteine (R09736, EC 2.1.1.163). Catalysed by demethylmenaquinone methyltransferase / 2-methoxy-6-polyprenyl-1,4-benzoquinol methylase: AT302_12650.
Coproporphyrin III => Fe-coproporphyrin III. Fe-coproporphyrin III + 2 H+ <=> Coproporphyrin III + Fe2+ (R11329, EC 4.99.1.9). Catalysed by protoporphyrin/coproporphyrin ferrochelatase: AT302_03150.
D-Glucose 1-phosphate => UDP-glucose. UTP + D-Glucose 1-phosphate <=> Diphosphate + UDP-glucose (R00289, EC 2.7.7.9). Catalysed by UTP--glucose-1-phosphate uridylyltransferase: AT302_15975.
UDP-glucose => UDP-glucuronate. UDP-glucose + H2O + 2 NAD+ <=> UDP-glucuronate + 2 NADH + 2 H+ (R00286, EC 1.1.1.22). Catalysed by UDPglucose 6-dehydrogenase: AT302_00760.
2-Oxo-3-hydroxy-4-phosphobutanoate <=> O-Phospho-4-hydroxy-L-threonine. O-Phospho-4-hydroxy-L-threonine + 2-Oxoglutarate <=> 2-Oxo-3-hydroxy-4-phosphobutanoate + L-Glutamate (R05085, EC 2.6.1.52). Catalysed by phosphoserine aminotransferase: AT302_00810.
3-Amino-2-oxopropyl phosphate => Pyridoxine phosphate. 3-Amino-2-oxopropyl phosphate + 1-Deoxy-D-xylulose 5-phosphate <=> Pyridoxine phosphate + Orthophosphate + 2 H2O (R05838, EC 2.6.99.2). Catalysed by pyridoxine 5-phosphate synthase: AT302_03625.
Pyridoxine phosphate => Pyridoxal phosphate. Pyridoxine phosphate + Oxygen <=> Hydrogen peroxide + Pyridoxal phosphate (R00278, EC 1.4.3.5). Catalysed by pyridoxamine 5'-phosphate oxidase: AT302_14320.
(2R)-3-Sulfolactate => 3-Sulfopyruvate. (2R)-3-Sulfolactate + NAD+ <=> 3-Sulfopyruvate + NADH + H+ (R07136, EC 1.1.1.337). Catalysed by L-2-hydroxycarboxylate dehydrogenase (NAD+): AT302_16585.
3-Aminopropanal => beta-Alanine. 3-Aminopropanal + NAD+ + H2O <=> beta-Alanine + NADH + H+ (R00904, EC 1.2.1.3). Catalysed by aldehyde dehydrogenase (NAD+): AT302_00475, AT302_01220, AT302_14985, AT302_21935.
8-Amino-7-(carboxyamino)nonanoate => Dethiobiotin. 8-Amino-7-(carboxyamino)nonanoate + ATP <=> Dethiobiotin + ADP + Orthophosphate (R12934, EC 6.3.3.3). Catalysed by dethiobiotin synthetase: AT302_10215.
Chorismate => 4-Amino-4-deoxychorismate. Chorismate + L-Glutamine <=> 4-Amino-4-deoxychorismate + L-Glutamate (R01716, EC 2.6.1.85). Catalysed by para-aminobenzoate synthetase / 4-amino-4-deoxychorismate lyase: AT302_03115.
4-Amino-4-deoxychorismate => 4-Aminobenzoate. 4-Amino-4-deoxychorismate <=> 4-Aminobenzoate + Pyruvate (R05553, EC 4.1.3.38). Catalysed by para-aminobenzoate synthetase / 4-amino-4-deoxychorismate lyase: AT302_03115.
Phylloquinone => Phylloquinol. Phylloquinone + NADH + H+ <=> Phylloquinol + NAD+ (R03816, EC 1.6.5.2). Catalysed by NAD(P)H dehydrogenase (quinone): AT302_04200; NAD(P)H dehydrogenase (quinone): AT302_02365, AT302_14585, AT302_17135, AT302_19925, AT302_22500.
Heme => Heme O. Heme + H2O + trans,trans-Farnesyl diphosphate <=> Heme O + Diphosphate (R07411, EC 2.5.1.141). Catalysed by heme o synthase: AT302_10910.
Heme O => Heme A. Heme O + H2O + 2 Acceptor <=> Heme A + 2 Reduced acceptor (R07412, EC 1.17.99.9). Catalysed by heme a synthase: AT302_10905.
GTP => 7,8-Dihydroneopterin 3'-triphosphate. GTP + H2O <=> 7,8-Dihydroneopterin 3'-triphosphate + Formate (R00424, EC 3.5.4.16). Catalysed by GTP cyclohydrolase IA: AT302_16435; GTP cyclohydrolase IB: AT302_16065.
7,8-Dihydroneopterin 3'-triphosphate => 6-Pyruvoyltetrahydropterin. 7,8-Dihydroneopterin 3'-triphosphate <=> 6-Pyruvoyltetrahydropterin + Triphosphate (R04286, EC 4.2.3.12). Catalysed by 6-pyruvoyltetrahydropterin/6-carboxytetrahydropterin synthase: AT302_08955, AT302_10030.
4-Methyl-5-(2-phosphooxyethyl)thiazole + 4-Amino-5-hydroxymethyl-2-methylpyrimidine diphosphate => Thiamin monophosphate. 4-Amino-5-hydroxymethyl-2-methylpyrimidine diphosphate + 4-Methyl-5-(2-phosphooxyethyl)thiazole <=> Diphosphate + Thiamin monophosphate (R03223, EC 2.5.1.3). Catalysed by thiamine-phosphate pyrophosphorylase: AT302_27200.
Menaquinone => Menaquinol. Menaquinone + H+ + NADH <=> Menaquinol + NAD+ (R02964, EC 1.6.5.2). Catalysed by NAD(P)H dehydrogenase (quinone): AT302_04200; NAD(P)H dehydrogenase (quinone): AT302_02365, AT302_14585, AT302_17135, AT302_19925, AT302_22500.
NAD+ => NADP+. ATP + NAD+ <=> ADP + NADP+ (R00104, EC 2.7.1.23). Catalysed by NAD+ kinase: AT302_03165.
Dihydrofolate <=> Folate. Dihydrofolate + NAD+ <=> Folate + NADH + H+ (R02235, EC 1.5.1.3). Catalysed by dihydrofolate reductase: AT302_25235.
Folate => Tetrahydrofolate. Tetrahydrofolate + 2 NAD+ <=> Folate + 2 NADH + 2 H+ (R00937, EC 1.5.1.3). Catalysed by dihydrofolate reductase: AT302_25235.
Tetrahydrofolate <=> THF-L-glutamate. ATP + Tetrahydrofolate + L-Glutamate <=> ADP + Orthophosphate + THF-L-glutamate (R00942, EC 6.3.2.17). Catalysed by dihydrofolate synthase / folylpolyglutamate synthase: AT302_24345.
Folate => Tetrahydrofolate. Tetrahydrofolate + 2 NADP+ <=> Folate + 2 NADPH + 2 H+ (R00940, EC 1.5.1.3). Catalysed by dihydrofolate reductase: AT302_25235.
Dihydrofolate <=> Folate. Dihydrofolate + NADP+ <=> Folate + NADPH + H+ (R02236, EC 1.5.1.3). Catalysed by dihydrofolate reductase: AT302_25235.
4-Amino-5-hydroxymethyl-2-methylpyrimidine => 4-Amino-2-methyl-5-(phosphooxymethyl)pyrimidine. ATP + 4-Amino-5-hydroxymethyl-2-methylpyrimidine <=> ADP + 4-Amino-2-methyl-5-(phosphooxymethyl)pyrimidine (R03471, EC 2.7.1.49). Catalysed by hydroxymethylpyrimidine/phosphomethylpyrimidine kinase: AT302_04500, AT302_22415.
Enzyme N6-(dihydrolipoyl)lysine <=> Enzyme N6-(lipoyl)lysine. Enzyme N6-(dihydrolipoyl)lysine + NAD+ <=> Enzyme N6-(lipoyl)lysine + NADH + H+ (R07618, EC 1.8.1.4). Catalysed by dihydrolipoyl dehydrogenase: AT302_17570, AT302_23875.
Pyridoxal <=> Pyridoxal phosphate. ATP + Pyridoxal <=> ADP + Pyridoxal phosphate (R00174, EC 2.7.1.35). Catalysed by pyridoxine kinase: AT302_23640.
L-Methionine => S-Adenosyl-L-methionine. Orthophosphate + Diphosphate + S-Adenosyl-L-methionine <=> ATP + L-Methionine + H2O (R00177, EC 2.5.1.6). Catalysed by S-adenosylmethionine synthetase: AT302_09115.
Nicotinamide => Nicotinate. Nicotinamide + H2O <=> Nicotinate + Ammonia (R01268, EC 3.5.1.19). Catalysed by nicotinamidase/pyrazinamidase: AT302_18405.
Nicotinate => Nicotinate D-ribonucleotide. Nicotinate D-ribonucleotide + Diphosphate + ADP + Orthophosphate <=> Nicotinate + 5-Phospho-alpha-D-ribose 1-diphosphate + ATP + H2O + H+ (R01724, EC 6.3.4.21). Catalysed by nicotinate phosphoribosyltransferase: AT302_03805.
Cob(I)alamin => Cobamide coenzyme. ATP + Cob(I)alamin <=> Triphosphate + Cobamide coenzyme (R01492, EC 2.5.1.17). Catalysed by cob(I)alamin adenosyltransferase: AT302_03200; cob(I)alamin adenosyltransferase: AT302_00670.
Pyridoxine <=> Pyridoxine phosphate. ATP + Pyridoxine <=> ADP + Pyridoxine phosphate (R01909, EC 2.7.1.35). Catalysed by pyridoxine kinase: AT302_23640.
3-(4-Hydroxyphenyl)pyruvate => Homogentisate. 3-(4-Hydroxyphenyl)pyruvate + Oxygen <=> Homogentisate + CO2 (R02521, EC 1.13.11.27). Catalysed by 4-hydroxyphenylpyruvate dioxygenase: AT302_12075, AT302_16130.
L-Cysteine => [Enzyme]-S-sulfanylcysteine. [Enzyme]-cysteine + L-Cysteine <=> [Enzyme]-S-sulfanylcysteine + L-Alanine (R07460, EC 2.8.1.7). Catalysed by cysteine desulfurase: AT302_09825, AT302_24950.
7,8-Dihydrobiopterin => Tetrahydrobiopterin. Tetrahydrobiopterin + NADP+ <=> 7,8-Dihydrobiopterin + NADPH + H+ (R11765, EC 1.5.1.3). Catalysed by dihydrofolate reductase: AT302_25235.
THF-polyglutamate <=> THF-polyglutamate. ATP + THF-polyglutamate(n) + L-Glutamate <=> ADP + Orthophosphate + THF-polyglutamate(n+1) (R04241, EC 6.3.2.17). Catalysed by dihydrofolate synthase / folylpolyglutamate synthase: AT302_24345.

This pathway is Biosynthesis of cofactors - Pandoraea norimbergensis.
KEGG pathway pnr01240

Modules complete in this genome:
Tetrahydrofolate biosynthesis, GTP => THF (M00126)
Adenine ribonucleotide biosynthesis, IMP => ADP,ATP (M00049)
Pyrimidine ribonucleotide biosynthesis, UMP => UDP/UTP,CDP/CTP (M00052)
NAD biosynthesis, aspartate => quinolinate => NAD (M00115)
Ubiquinone biosynthesis, prokaryotes, chorismate (+ polyprenyl-PP) => ubiquinol (M00117)
Glutathione biosynthesis, glutamate => glutathione (M00118)
Pantothenate biosynthesis, valine/L-aspartate => pantothenate (M00119)
Coenzyme A biosynthesis, pantothenate => CoA (M00120)
Cobalamin biosynthesis, cobyrinate a,c-diamide => cobalamin (M00122)
Biotin biosynthesis, pimeloyl-ACP/CoA => biotin (M00123)
Lipoic acid biosynthesis, plants and bacteria, octanoyl-ACP => dihydrolipoyl-E2/H (M00881)
Molybdenum cofactor biosynthesis, GTP => molybdenum cofactor (M00880)
